One subsystem of KBase model GCF_001543285.1, a genome-scale metabolic model of Aerococcus viridans: 11 reactions and 11 genes.
The model file names no subsystems; reactions are grouped by the subsystem or pathway that their identifiers have in BiGG, VMH, KEGG or MetaCyc, so a group may be only a fragment of its pathway.

- ATP + L-Aspartate + Citrulline ⇌ PPi + AMP + 2 H+ + L-Argininosuccinate in the cytosol. L-Citrulline:L-aspartate ligase (AMP-forming) (EC 6.3.4.5), encoded by AWM76_RS09480.
- L-Argininosuccinate ⇌ L-Arginine + Fumarate in the cytosol. 2-(Nomega-L-arginino)succinate arginine-lyase (fumarate-forming) (EC 4.3.2.1), encoded by argH [AWM76_RS09490].
- ATP + NH3 + L-Aspartate → PPi + AMP + 2 H+ + L-Asparagine in the cytosol. L-Aspartate:ammonia ligase (AMP-forming) (EC 6.3.1.1, 6.3.5.4), no gene assigned.
- NADH + Succinate + 2 H+ → H2O + NAD + 4-Oxobutanoate in the cytosol. Succinate-semialdehyde:NAD+ oxidoreductase (EC 1.2.1.16, 1.2.1.24), no gene assigned.
- L-Glutamine + D-fructose-6-phosphate ⇌ L-Glutamate + D-Glucosamine phosphate in the cytosol. L-glutamine:D-fructose-6-phosphate isomerase (deaminating) (EC 2.6.1.16), encoded by glmS [AWM76_RS10175].
- ATP + NH3 + L-Glutamate → ADP + Phosphate + L-Glutamine + H+ in the cytosol. L-Glutamate:ammonia ligase (ADP-forming) (EC 6.3.1.2), encoded by glnA [AWM76_RS08260].
- NADP + 2 L-Glutamate ⇌ NADPH + 2-Oxoglutarate + L-Glutamine + H+ in the cytosol. L-Glutamate:NADP+ oxidoreductase (transaminating) (EC 1.4.1.13), encoded by AWM76_RS00760.
- H2O + NADP + L-Glutamate ⇌ NADPH + NH3 + 2-Oxoglutarate + H+ in the cytosol. L-Glutamate:NADP+ oxidoreductase (deaminating) (EC 1.4.1.3, 1.4.1.4), encoded by gdhA [AWM76_RS05290].
- 2-Oxoglutarate + L-Aspartate ⇌ L-Glutamate + Oxaloacetate in the cytosol. L-Aspartate:2-oxoglutarate aminotransferase (EC 2.6.1.1), encoded by AWM76_RS10060 and AWM76_RS03940 and AWM76_RS08295 and AWM76_RS01370.
- H2O + NAD + L-Alanine ⇌ NADH + NH3 + Pyruvate + H+ in the cytosol. L-Alanine:NAD+ oxidoreductase (deaminating) (EC 1.4.1.1), encoded by ald [AWM76_RS02920].
- Pyruvate + Glycine → L-Alanine + Glyoxalate in the cytosol. L-Alanine:glyoxylate aminotransferase (EC 2.6.1.44), no gene assigned.

Subsystem: Alanine, aspartate and glutamate metabolism